A KEGG organism pathway
Organism: Pseudoxanthomonas suwonensis J1 (Prokaryotes > Bacteria > other Gammaproteobacteria > Pseudoxanthomonas) (part 3 of 3)
Genes are placed on KEGG's reference pathway by orthology. The organism may not use every step.

Further reactions
* 2-Polyprenyl-6-methoxyphenol <=> 2-Polyprenyl-6-methoxy-1,4-benzoquinone. 2-Polyprenyl-6-methoxyphenol + Oxygen <=> 2-Polyprenyl-6-methoxy-1,4-benzoquinone + H2O (R08773, EC 1.14.13.-). Catalysed by 2-octaprenyl-6-methoxyphenol hydroxylase: WQ53_11865.
* 2-Polyprenyl-6-methoxy-1,4-benzoquinone <=> 2-Polyprenyl-3-methyl-6-methoxy-1,4-benzoquinone. 2-Polyprenyl-6-methoxy-1,4-benzoquinone + S-Adenosyl-L-methionine <=> 2-Polyprenyl-3-methyl-6-methoxy-1,4-benzoquinone + S-Adenosyl-L-homocysteine (R08774). Catalysed by demethylmenaquinone methyltransferase / 2-methoxy-6-polyprenyl-1,4-benzoquinol methylase: WQ53_06550.
* 2-Polyprenyl-3-methyl-6-methoxy-1,4-benzoquinone <=> 2-Polyprenyl-3-methyl-5-hydroxy-6-methoxy-1,4-benzoquinone. 2-Polyprenyl-3-methyl-6-methoxy-1,4-benzoquinone + Reduced acceptor + Oxygen <=> 2-Polyprenyl-3-methyl-5-hydroxy-6-methoxy-1,4-benzoquinone + Acceptor + H2O (R08775, EC 1.14.13.-). Catalysed by 3-demethoxyubiquinol 3-hydroxylase: WQ53_11870; 3-demethoxyubiquinol 3-hydroxylase: WQ53_06095.
* D-Fructose 6-phosphate <=> D-Fructose 1,6-bisphosphate. ATP + D-Fructose 6-phosphate <=> ADP + D-Fructose 1,6-bisphosphate (R00756, EC 2.7.1.11). Catalysed by ATP-dependent phosphofructokinase / diphosphate-dependent phosphofructokinase: WQ53_05030.
* D-Fructose 1,6-bisphosphate <=> Glycerone phosphate + D-Glyceraldehyde 3-phosphate (R01068, EC 4.1.2.13). Catalysed by fructose-bisphosphate aldolase, class I: WQ53_07630, WQ53_11930.
* D-Glyceraldehyde 3-phosphate <=> Glycerone phosphate (R01015, EC 5.3.1.1). Catalysed by triosephosphate isomerase (TIM): WQ53_14105.
* D-Glyceraldehyde 3-phosphate <=> 3-Phospho-D-glyceroyl phosphate. D-Glyceraldehyde 3-phosphate + Orthophosphate + NAD+ <=> 3-Phospho-D-glyceroyl phosphate + NADH + H+ (R01061, EC 1.2.1.12). Catalysed by glyceraldehyde 3-phosphate dehydrogenase (phosphorylating): WQ53_04060.
* D-Glyceraldehyde 3-phosphate + D-Fructose 6-phosphate <=> D-Erythrose 4-phosphate + D-Xylulose 5-phosphate. D-Fructose 6-phosphate + D-Glyceraldehyde 3-phosphate <=> D-Erythrose 4-phosphate + D-Xylulose 5-phosphate (R01067, EC 2.2.1.1). Catalysed by transketolase: WQ53_04125.
* D-Glyceraldehyde 3-phosphate + Sedoheptulose 7-phosphate <=> D-Xylulose 5-phosphate + D-Ribose 5-phosphate. Sedoheptulose 7-phosphate + D-Glyceraldehyde 3-phosphate <=> D-Ribose 5-phosphate + D-Xylulose 5-phosphate (R01641, EC 2.2.1.1). Catalysed by transketolase: WQ53_04125.
* D-Ribose 5-phosphate <=> 5-Phospho-alpha-D-ribose 1-diphosphate. ATP + D-Ribose 5-phosphate <=> AMP + 5-Phospho-alpha-D-ribose 1-diphosphate (R01049, EC 2.7.6.1). Catalysed by ribose-phosphate pyrophosphokinase: WQ53_03865.
* D-Ribose 5-phosphate <=> D-Ribulose 5-phosphate (R01056, EC 5.3.1.6). Catalysed by ribose 5-phosphate isomerase A: WQ53_04915.
* D-Glyceraldehyde 3-phosphate + Sedoheptulose 7-phosphate <=> D-Erythrose 4-phosphate + D-Fructose 6-phosphate. Sedoheptulose 7-phosphate + D-Glyceraldehyde 3-phosphate <=> D-Erythrose 4-phosphate + D-Fructose 6-phosphate (R08575, EC 2.2.1.2). Catalysed by transaldolase: WQ53_11920.
* D-Fructose 6-phosphate <=> D-Fructose 1,6-bisphosphate. Diphosphate + D-Fructose 6-phosphate <=> Orthophosphate + D-Fructose 1,6-bisphosphate (R00764, EC 2.7.1.90). Catalysed by ATP-dependent phosphofructokinase / diphosphate-dependent phosphofructokinase: WQ53_05030.
* L-2-Aminoadipate <=> 2-Oxoadipate. L-2-Aminoadipate + 2-Oxoglutarate <=> 2-Oxoadipate + L-Glutamate (R01939, EC 2.6.1.39). Catalysed by 2-aminoadipate transaminase: WQ53_15200.
* 2-Oxoadipate <=> Glutaryl-CoA. 2-Oxoadipate + CoA + NAD+ <=> Glutaryl-CoA + CO2 + NADH + H+ (R01933, EC 1.2.1.-). Catalysed by dihydrolipoyl dehydrogenase: WQ53_06220, WQ53_14460; 2-oxoglutarate dehydrogenase E2 component (dihydrolipoamide succinyltransferase): WQ53_14465.
* Glutaryl-CoA <=> Crotonoyl-CoA. Glutaryl-CoA + Electron-transferring flavoprotein <=> Crotonoyl-CoA + Reduced electron-transferring flavoprotein + CO2 (R02488, EC 1.3.8.6). Catalysed by glutaryl-CoA dehydrogenase: WQ53_14690.
* Indole <=> L-Tryptophan. L-Serine + Indole <=> L-Tryptophan + H2O (R00674, EC 4.2.1.20). Catalysed by tryptophan synthase alpha chain: WQ53_01665; tryptophan synthase beta chain: WQ53_01670.
* S-Adenosyl-L-methionine <=> S-Adenosylmethioninamine. S-Adenosyl-L-methionine + H+ <=> S-Adenosylmethioninamine + CO2 (R00178, EC 4.1.1.50). Catalysed by S-adenosylmethionine decarboxylase: WQ53_06140.
* L-Arginine <=> Urea + L-Ornithine. L-Arginine + H2O <=> L-Ornithine + Urea (R00551, EC 3.5.3.1). Catalysed by arginase: WQ53_10765.
* Urea <=> Urea-1-carboxylate. ATP + Urea + HCO3- <=> ADP + Orthophosphate + Urea-1-carboxylate (R00774, EC 6.3.4.6). Catalysed by urea/guanidine carboxylase: WQ53_06110.
* Urea-1-carboxylate <=> CO2. Urea-1-carboxylate + H2O <=> 2 CO2 + 2 Ammonia (R00005, EC 3.5.1.54). Catalysed by allophanate hydrolase: WQ53_06105.
* L-Arginine <=> L-Citrulline. L-Arginine + H2O <=> L-Citrulline + Ammonia (R00552, EC 3.5.3.6). Catalysed by arginine deiminase: WQ53_16120.
* L-Arginine <=> Agmatine. L-Arginine <=> Agmatine + CO2 (R00566, EC 4.1.1.19). Catalysed by arginine decarboxylase: WQ53_07110.
* Prephenate <=> 3-(4-Hydroxyphenyl)pyruvate. Prephenate + NAD+ <=> 3-(4-Hydroxyphenyl)pyruvate + CO2 + NADH + H+ (R01728, EC 1.3.1.12). Catalysed by prephenate dehydrogenase: WQ53_15185.
* Isocitrate <=> 2-Oxoglutarate. Isocitrate + NAD+ <=> 2-Oxoglutarate + CO2 + NADH + H+ (R00709, EC 1.1.1.41). Catalysed by isocitrate dehydrogenase (NAD+): WQ53_02245.
* Isocitrate <=> Oxalosuccinate. Isocitrate + NADP+ <=> Oxalosuccinate + NADPH + H+ (R01899, EC 1.1.1.42). Catalysed by isocitrate dehydrogenase: WQ53_08205.
* Oxalosuccinate <=> 2-Oxoglutarate. Oxalosuccinate <=> 2-Oxoglutarate + CO2 (R00268, EC 1.1.1.42). Catalysed by isocitrate dehydrogenase: WQ53_08205.
* (S)-Malate <=> Fumarate. (S)-Malate <=> Fumarate + H2O (R01082, EC 4.2.1.2). Catalysed by fumarate hydratase, class I: WQ53_14625; fumarate hydratase, class II: aspA (WQ53_14500).
* D-Glucose 1-phosphate <=> alpha-D-Glucose 6-phosphate (R00959, EC 5.4.2.2). Catalysed by phosphomannomutase / phosphoglucomutase: WQ53_07065, WQ53_11225.
* alpha-D-Glucose 6-phosphate <=> beta-D-Glucose 6-phosphate (R02739, EC 5.1.3.15, 5.3.1.9). Catalysed by glucose-6-phosphate 1-epimerase: WQ53_08320; glucose-6-phosphate isomerase: WQ53_13400.
* beta-D-Glucose 6-phosphate <=> D-Glucono-1,5-lactone 6-phosphate. beta-D-Glucose 6-phosphate + NADP+ <=> D-Glucono-1,5-lactone 6-phosphate + NADPH + H+ (R02736, EC 1.1.1.363, 1.1.1.49). Catalysed by glucose-6-phosphate 1-dehydrogenase: WQ53_00875.
* D-Glucono-1,5-lactone 6-phosphate <=> 6-Phospho-D-gluconate. D-Glucono-1,5-lactone 6-phosphate + H2O <=> 6-Phospho-D-gluconate (R02035, EC 3.1.1.31). Catalysed by 6-phosphogluconolactonase: WQ53_00885.
* 6-Phospho-D-gluconate <=> D-Ribulose 5-phosphate. 6-Phospho-D-gluconate + NADP+ <=> D-Ribulose 5-phosphate + CO2 + NADPH + H+ (R01528, EC 1.1.1.44). Catalysed by 6-phosphogluconate dehydrogenase: WQ53_10510.
* 6-Phospho-D-gluconate <=> D-Ribulose 5-phosphate. 6-Phospho-D-gluconate + NAD+ <=> D-Ribulose 5-phosphate + CO2 + NADH + H+ (R10221, EC 1.1.1.343). Catalysed by 6-phosphogluconate dehydrogenase: WQ53_10510.
* beta-D-Glucose 6-phosphate <=> D-Glucono-1,5-lactone 6-phosphate. beta-D-Glucose 6-phosphate + NAD+ <=> D-Glucono-1,5-lactone 6-phosphate + NADH + H+ (R10907, EC 1.1.1.363). Catalysed by glucose-6-phosphate 1-dehydrogenase: WQ53_00875.
* alpha-D-Glucose 6-phosphate <=> beta-D-Fructose 6-phosphate (R02740, EC 5.3.1.9). Catalysed by glucose-6-phosphate isomerase: WQ53_13400.
* alpha-D-Glucose 6-phosphate <=> D-Fructose 6-phosphate (R13199, EC 5.3.1.9). Catalysed by glucose-6-phosphate isomerase: WQ53_13400.
* D-Glucose 1-phosphate <=> D-Glucose 6-phosphate (R08639, EC 5.4.2.2). Catalysed by phosphomannomutase / phosphoglucomutase: WQ53_07065, WQ53_11225.
* D-Glucose 6-phosphate <=> D-Glucose. ATP + D-Glucose <=> ADP + D-Glucose 6-phosphate (R00299, EC 2.7.1.2). Catalysed by glucokinase: WQ53_00880, WQ53_06800.
* D-Glucono-1,5-lactone <=> D-Gluconic acid. D-Glucono-1,5-lactone + H2O <=> D-Gluconic acid (R01519, EC 3.1.1.17). Catalysed by gluconolactonase: WQ53_08845.
* D-Gluconic acid <=> 6-Phospho-D-gluconate. ATP + D-Gluconic acid <=> ADP + 6-Phospho-D-gluconate (R01737, EC 2.7.1.12). Catalysed by gluconokinase: WQ53_09060.
* D-Glucose 6-phosphate <=> D-Fructose 6-phosphate (R00771, EC 5.3.1.9). Catalysed by glucose-6-phosphate isomerase: WQ53_13400.
* 1D-myo-Inositol 3-phosphate <=> myo-Inositol. 1D-myo-Inositol 3-phosphate + H2O <=> myo-Inositol + Orthophosphate (R01187, EC 3.1.3.25). Catalysed by myo-inositol-1(or 4)-monophosphatase: WQ53_13975.
* Starch <=> D-Glucose 1-phosphate. Starch + Orthophosphate <=> Amylose + D-Glucose 1-phosphate (R02111, EC 2.4.1.1). Catalysed by pullulanase: WQ53_13715.
* L-Homoserine <=> O-Succinyl-L-homoserine. Succinyl-CoA + L-Homoserine <=> CoA + O-Succinyl-L-homoserine (R01777, EC 2.3.1.46). Catalysed by homoserine O-acetyltransferase/O-succinyltransferase: WQ53_01030, WQ53_12135.
* O-Succinyl-L-homoserine <=> Succinate + L-Cystathionine. O-Succinyl-L-homoserine + L-Cysteine <=> L-Cystathionine + Succinate (R03260, EC 2.5.1.48). Catalysed by cystathionine gamma-synthase: WQ53_12140.
* Succinate <=> Succinyl-CoA. ATP + Succinate + CoA <=> ADP + Orthophosphate + Succinyl-CoA (R00405, EC 6.2.1.5). Catalysed by succinyl-CoA synthetase alpha subunit: WQ53_04340; succinyl-CoA synthetase beta subunit: sucC (WQ53_04345).
* Succinate <=> Fumarate. Quinone + Succinate <=> Hydroquinone + Fumarate (R02164, EC 1.3.5.1). Catalysed by succinate dehydrogenase flavoprotein subunit: WQ53_00850; succinate dehydrogenase iron-sulfur subunit: WQ53_00845; succinate dehydrogenase cytochrome b subunit: WQ53_00860; succinate dehydrogenase membrane anchor subunit: WQ53_00855.
* L-Threonine <=> 2-Oxobutanoate. L-Threonine <=> 2-Oxobutanoate + Ammonia (R00996, EC 4.3.1.19). Catalysed by threonine dehydratase: WQ53_05125, WQ53_08670.
* beta-Citronellol <=> (R)-(+)-Citronellal. beta-Citronellol + NAD+ <=> (R)-(+)-Citronellal + NADH + H+ (R10125, EC 1.1.1.-). Catalysed by citronellol/citronellal dehydrogenase: WQ53_05000.
* Penicillin <=> 6-Aminopenicillanate. Penicillin + H2O <=> Carboxylate + 6-Aminopenicillanate (R02170, EC 3.5.1.11). Catalysed by penicillin G amidase: WQ53_12865.
* Penicillin <=> Penicilloic acid. Penicillin + H2O <=> Penicilloic acid (R06363, EC 3.5.2.6). Catalysed by beta-lactamase class A: WQ53_00750, WQ53_06880, WQ53_06885.
* Fe-coproporphyrin III <=> Coproporphyrin III. Fe-coproporphyrin III + 2 H+ <=> Coproporphyrin III + Fe2+ (R11329, EC 4.99.1.9). Catalysed by protoporphyrin/coproporphyrin ferrochelatase: WQ53_08765.
* Aminofructose 6-phosphate <=> Iminoerythrose 4-phosphate. Aminofructose 6-phosphate + D-Ribose 5-phosphate <=> Iminoerythrose 4-phosphate + Sedoheptulose 7-phosphate (R06590, EC 2.2.1.1). Catalysed by transketolase: WQ53_04125.
* AMP <=> ADP. ATP + AMP <=> 2 ADP (R00127, EC 2.7.4.3). Catalysed by adenylate kinase: WQ53_05025.
* IMP <=> 1-(5'-Phosphoribosyl)-5-formamido-4-imidazolecarboxamide. IMP + H2O <=> 1-(5'-Phosphoribosyl)-5-formamido-4-imidazolecarboxamide (R01127, EC 3.5.4.10). Catalysed by phosphoribosylaminoimidazolecarboxamide formyltransferase / IMP cyclohydrolase: purH (WQ53_05350).
* IMP <=> Xanthosine 5'-phosphate. IMP + NAD+ + H2O <=> Xanthosine 5'-phosphate + NADH + H+ (R01130, EC 1.1.1.205). Catalysed by IMP dehydrogenase: WQ53_00180.
* Xanthosine 5'-phosphate <=> Xanthine. Xanthosine 5'-phosphate + Diphosphate <=> Xanthine + 5-Phospho-alpha-D-ribose 1-diphosphate (R02142, EC 2.4.2.8). Catalysed by hypoxanthine phosphoribosyltransferase: WQ53_00590.
* Xanthosine 5'-phosphate <=> Xanthosine. Xanthosine 5'-phosphate + H2O <=> Xanthosine + Orthophosphate (R02719, EC 3.1.3.5). Catalysed by 5'-nucleotidase: WQ53_00040; 5'/3'-nucleotidase: WQ53_12330.
* L-Asparagine <=> L-Aspartate. L-Asparagine + H2O <=> L-Aspartate + Ammonia (R00485, EC 3.5.1.1). Catalysed by L-asparaginase: WQ53_03935; L-asparaginase / beta-aspartyl-peptidase: WQ53_07010.
* Sulfate <=> Adenylyl sulfate. ATP + Sulfate <=> Diphosphate + Adenylyl sulfate (R00529, EC 2.7.7.4). Catalysed by bifunctional enzyme CysN/CysC: WQ53_04820; sulfate adenylyltransferase subunit 2: WQ53_04825.
* L-Asparagine <=> L-Aspartate. ATP + L-Aspartate + L-Glutamine + H2O <=> AMP + Diphosphate + L-Asparagine + L-Glutamate (R00578, EC 6.3.5.4). Catalysed by asparagine synthase (glutamine-hydrolysing): asnB (WQ53_12855).
* N-Acetylornithine <=> L-Ornithine. N-Acetylornithine + H2O <=> Acetate + L-Ornithine (R00669, EC 3.5.1.16). Catalysed by acetylornithine deacetylase: WQ53_01250.
* Ethanol <=> Acetaldehyde. Ethanol + NADP+ <=> Acetaldehyde + NADPH + H+ (R00746, EC 1.1.1.2). Catalysed by alcohol/geraniol dehydrogenase (NADP+): WQ53_09835.
* Ethanol <=> Acetaldehyde. Ethanol + NAD+ <=> Acetaldehyde + NADH + H+ (R00754, EC 1.1.1.1). Catalysed by S-(hydroxymethyl)glutathione dehydrogenase / alcohol dehydrogenase: WQ53_09655; alcohol dehydrogenase, propanol-preferring: WQ53_08350; alcohol / (R,R)-butanediol / aldehyde dehydrogenase: WQ53_09830.
* 5-Phosphoribosylamine <=> 5-Phospho-alpha-D-ribose 1-diphosphate. 5-Phosphoribosylamine + Diphosphate + L-Glutamate <=> L-Glutamine + 5-Phospho-alpha-D-ribose 1-diphosphate + H2O (R01072, EC 2.4.2.14). Catalysed by amidophosphoribosyltransferase: WQ53_03425.
* L-Leucine <=> 4-Methyl-2-oxopentanoate. L-Leucine + H2O + NAD+ <=> 4-Methyl-2-oxopentanoate + Ammonia + NADH + H+ (R01088, EC 1.4.1.9). Catalysed by leucine dehydrogenase: WQ53_15285.
* L-Leucine <=> 4-Methyl-2-oxopentanoate. L-Leucine + 2-Oxoglutarate <=> 4-Methyl-2-oxopentanoate + L-Glutamate (R01090, EC 2.6.1.42). Catalysed by branched-chain amino acid aminotransferase: WQ53_04690.
* Butanoyl-CoA <=> Crotonoyl-CoA. Butanoyl-CoA + NAD+ <=> Crotonoyl-CoA + NADH + H+ (R01171, EC 1.3.1.44). Catalysed by enoyl-[acyl-carrier protein] reductase / trans-2-enoyl-CoA reductase (NAD+): WQ53_10060.
* alpha-D-Glucose <=> beta-D-Glucose (R01602, EC 5.1.3.3). Catalysed by aldose 1-epimerase: WQ53_05855.
* beta-D-Glucose <=> beta-D-Glucose 6-phosphate. ATP + beta-D-Glucose <=> ADP + beta-D-Glucose 6-phosphate (R01600, EC 2.7.1.2). Catalysed by glucokinase: WQ53_00880, WQ53_06800.
* alpha-D-Glucose <=> alpha-D-Glucose 6-phosphate. ATP + alpha-D-Glucose <=> ADP + alpha-D-Glucose 6-phosphate (R01786, EC 2.7.1.2). Catalysed by glucokinase: WQ53_00880, WQ53_06800.
* (S)-3-Hydroxybutanoyl-CoA <=> Acetoacetyl-CoA. (S)-3-Hydroxybutanoyl-CoA + NAD+ <=> Acetoacetyl-CoA + NADH + H+ (R01975, EC 1.1.1.35). Catalysed by 3-hydroxyacyl-CoA dehydrogenase / enoyl-CoA hydratase / 3-hydroxybutyryl-CoA epimerase: WQ53_01940.
* N-Acetylornithine <=> N-Acetyl-L-glutamate 5-semialdehyde. N-Acetylornithine + 2-Oxoglutarate <=> N-Acetyl-L-glutamate 5-semialdehyde + L-Glutamate (R02283, EC 2.6.1.11). Catalysed by acetylornithine/N-succinyldiaminopimelate aminotransferase: WQ53_04970.
* Bilirubin beta-diglucuronide <=> D-Urobilinogen. Bilirubin beta-diglucuronide + 2 H2O + 3 Reduced acceptor <=> D-Urobilinogen + 2 D-Glucuronate + 3 Acceptor (R04979, EC 3.2.1.31). Catalysed by beta-glucuronidase: WQ53_06475.
* Prunasin <=> Mandelonitrile. Prunasin + H2O <=> Mandelonitrile + D-Glucose (R02558, EC 3.2.1.21). Catalysed by beta-glucosidase: WQ53_05620, WQ53_05950, WQ53_07590, WQ53_10525; beta-glucosidase: WQ53_05625.
* Tropine <=> Tropinone. Tropine + NADP+ <=> Tropinone + NADPH + H+ (R02832, EC 1.1.1.206). Catalysed by tropinone reductase I: WQ53_09545.
* (R,R)-Butane-2,3-diol <=> (R)-Acetoin. (R,R)-Butane-2,3-diol + NAD+ <=> (R)-Acetoin + NADH + H+ (R02946, EC 1.1.1.4). Catalysed by alcohol / (R,R)-butanediol / aldehyde dehydrogenase: WQ53_09830.
* Prunasin <=> Amygdalin. Prunasin + D-Glucose <=> Amygdalin + H2O (R02985, EC 3.2.1.21). Catalysed by beta-glucosidase: WQ53_05620, WQ53_05950, WQ53_07590, WQ53_10525; beta-glucosidase: WQ53_05625.
* (S)-3-Hydroxybutanoyl-CoA <=> Crotonoyl-CoA. (S)-3-Hydroxybutanoyl-CoA <=> Crotonoyl-CoA + H2O (R03026, EC 4.2.1.150, 4.2.1.17). Catalysed by short-chain-enoyl-CoA hydratase: WQ53_13000; 3-hydroxyacyl-CoA dehydrogenase / enoyl-CoA hydratase / 3-hydroxybutyryl-CoA epimerase: WQ53_01940.
* Links (S)-2-Methylbutanoyl-CoA and CoA. (S)-2-Methylbutanoyl-CoA + Enzyme N6-(dihydrolipoyl)lysine <=> CoA + [Dihydrolipoyllysine-residue (2-methylpropanoyl)transferase] S-(2-methylbutanoyl)dihydrolipoyllysine (R03174, EC 2.3.1.168). Catalysed by 2-oxoisovalerate dehydrogenase E2 component (dihydrolipoyl transacylase): WQ53_10805.
* 5-Phosphoribosylamine <=> 5'-Phosphoribosylglycinamide. ATP + 5-Phosphoribosylamine + Glycine <=> ADP + Orthophosphate + 5'-Phosphoribosylglycinamide (R04144, EC 6.3.4.13). Catalysed by phosphoribosylamine---glycine ligase: WQ53_05360.
* 5'-Phosphoribosylglycinamide <=> 5'-Phosphoribosyl-N-formylglycinamide. 10-Formyltetrahydrofolate + 5'-Phosphoribosylglycinamide <=> Tetrahydrofolate + 5'-Phosphoribosyl-N-formylglycinamide (R04325, EC 2.1.2.2). Catalysed by phosphoribosylglycinamide formyltransferase 1: WQ53_13515.
* 5'-Phosphoribosyl-N-formylglycinamide <=> 2-(Formamido)-N1-(5'-phosphoribosyl)acetamidine. ATP + 5'-Phosphoribosyl-N-formylglycinamide + L-Glutamine + H2O <=> ADP + Orthophosphate + 2-(Formamido)-N1-(5'-phosphoribosyl)acetamidine + L-Glutamate (R04463, EC 6.3.5.3). Catalysed by phosphoribosylformylglycinamidine synthase: WQ53_11350.
* 2-(Formamido)-N1-(5'-phosphoribosyl)acetamidine <=> Aminoimidazole ribotide. ATP + 2-(Formamido)-N1-(5'-phosphoribosyl)acetamidine <=> ADP + Orthophosphate + Aminoimidazole ribotide (R04208, EC 6.3.3.1). Catalysed by phosphoribosylformylglycinamidine cyclo-ligase: WQ53_13520.
* Aminoimidazole ribotide <=> 5-Carboxyamino-1-(5-phospho-D-ribosyl)imidazole. ATP + Aminoimidazole ribotide + HCO3- <=> ADP + Orthophosphate + 5-Carboxyamino-1-(5-phospho-D-ribosyl)imidazole (R07404, EC 6.3.4.18). Catalysed by 5-(carboxyamino)imidazole ribonucleotide synthase: WQ53_12595.
* 5-Carboxyamino-1-(5-phospho-D-ribosyl)imidazole <=> 1-(5-Phospho-D-ribosyl)-5-amino-4-imidazolecarboxylate (R07405, EC 5.4.99.18). Catalysed by 5-(carboxyamino)imidazole ribonucleotide mutase: WQ53_12590.
* 1-(5-Phospho-D-ribosyl)-5-amino-4-imidazolecarboxylate <=> 1-(5'-Phosphoribosyl)-5-amino-4-(N-succinocarboxamide)-imidazole. ATP + 1-(5-Phospho-D-ribosyl)-5-amino-4-imidazolecarboxylate + L-Aspartate <=> ADP + Orthophosphate + 1-(5'-Phosphoribosyl)-5-amino-4-(N-succinocarboxamide)-imidazole (R04591, EC 6.3.2.6). Catalysed by phosphoribosylaminoimidazole-succinocarboxamide synthase: WQ53_10905.
* 1-(5'-Phosphoribosyl)-5-amino-4-(N-succinocarboxamide)-imidazole <=> 1-(5'-Phosphoribosyl)-5-amino-4-imidazolecarboxamide. 1-(5'-Phosphoribosyl)-5-amino-4-(N-succinocarboxamide)-imidazole <=> Fumarate + 1-(5'-Phosphoribosyl)-5-amino-4-imidazolecarboxamide (R04559, EC 4.3.2.2). Catalysed by adenylosuccinate lyase: WQ53_14495.
* 1-(5'-Phosphoribosyl)-5-amino-4-imidazolecarboxamide <=> 1-(5'-Phosphoribosyl)-5-formamido-4-imidazolecarboxamide. 10-Formyltetrahydrofolate + 1-(5'-Phosphoribosyl)-5-amino-4-imidazolecarboxamide <=> Tetrahydrofolate + 1-(5'-Phosphoribosyl)-5-formamido-4-imidazolecarboxamide (R04560, EC 2.1.2.3). Catalysed by phosphoribosylaminoimidazolecarboxamide formyltransferase / IMP cyclohydrolase: purH.
* 5'-Phosphoribosylglycinamide <=> 5'-Phosphoribosyl-N-formylglycinamide. Formate + ATP + 5'-Phosphoribosylglycinamide <=> ADP + Orthophosphate + 5'-Phosphoribosyl-N-formylglycinamide (R06974, EC 6.3.1.21). Catalysed by phosphoribosylglycinamide formyltransferase 2: WQ53_02685.
* (2S,3S)-3-Hydroxy-2-methylbutanoyl-CoA <=> 2-Methylacetoacetyl-CoA. (2S,3S)-3-Hydroxy-2-methylbutanoyl-CoA + NAD+ <=> 2-Methylacetoacetyl-CoA + NADH + H+ (R04203, EC 1.1.1.35). Catalysed by 3-hydroxyacyl-CoA dehydrogenase / enoyl-CoA hydratase / 3-hydroxybutyryl-CoA epimerase: WQ53_01940.
* (2S,3S)-3-Hydroxy-2-methylbutanoyl-CoA <=> 2-Methylbut-2-enoyl-CoA. (2S,3S)-3-Hydroxy-2-methylbutanoyl-CoA <=> 2-Methylbut-2-enoyl-CoA + H2O (R04204, EC 4.2.1.17). Catalysed by 3-hydroxyacyl-CoA dehydrogenase / enoyl-CoA hydratase / 3-hydroxybutyryl-CoA epimerase: WQ53_01940.
* 2-Octaprenyl-6-methoxy-1,4-benzoquinone <=> 2-Octaprenyl-3-methyl-6-methoxy-1,4-benzoquinone. 2-Octaprenyl-6-methoxy-1,4-benzoquinone + S-Adenosyl-L-methionine <=> 2-Octaprenyl-3-methyl-6-methoxy-1,4-benzoquinone + S-Adenosyl-L-homocysteine (R04990). Catalysed by demethylmenaquinone methyltransferase / 2-methoxy-6-polyprenyl-1,4-benzoquinol methylase: WQ53_06550.
* 2-Octaprenyl-3-methyl-5-hydroxy-6-methoxy-1,4-benzoquinone <=> Ubiquinone-8. 2-Octaprenyl-3-methyl-5-hydroxy-6-methoxy-1,4-benzoquinone + S-Adenosyl-L-methionine <=> Ubiquinone-8 + S-Adenosyl-L-homocysteine (R05614, EC 2.1.1.64). Catalysed by 2-polyprenyl-6-hydroxyphenyl methylase / 3-demethylubiquinone-9 3-methyltransferase: WQ53_01340.
* UDP-glucose <=> D-Glucose 1-phosphate. UTP + D-Glucose 1-phosphate <=> Diphosphate + UDP-glucose (R00289, EC 2.7.7.9). Catalysed by UTP--glucose-1-phosphate uridylyltransferase: WQ53_00310.
* D-Fructose <=> D-Fructose 6-phosphate. ATP + D-Fructose <=> ADP + D-Fructose 6-phosphate (R00760, EC 2.7.1.4). Catalysed by fructokinase: WQ53_08380.
* Sucrose <=> D-Fructose. Sucrose + H2O <=> D-Fructose + D-Glucose (R00801, EC 3.2.1.20). Catalysed by alpha-glucosidase: WQ53_04785, WQ53_13695, WQ53_13710.
* UDP-glucose <=> alpha,alpha'-Trehalose 6-phosphate. UDP-glucose + alpha-D-Glucose 6-phosphate <=> UDP + alpha,alpha'-Trehalose 6-phosphate (R02737, EC 2.4.1.15). Catalysed by trehalose 6-phosphate synthase: WQ53_04295.
* alpha,alpha'-Trehalose 6-phosphate <=> alpha,alpha-Trehalose. alpha,alpha'-Trehalose 6-phosphate + H2O <=> alpha,alpha-Trehalose + Orthophosphate (R02778, EC 3.1.3.12). Catalysed by trehalose 6-phosphate phosphatase: WQ53_04285.
* (S)-3-Methyl-2-oxopentanoic acid + Enzyme N6-(lipoyl)lysine <=> [Dihydrolipoyllysine-residue (2-methylpropanoyl)transferase] S-(2-methylbutanoyl)dihydrolipoyllysine + CO2 (R04225, EC 1.2.4.4). Catalysed by 2-oxoisovalerate dehydrogenase E1 component subunit alpha: WQ53_10815; 2-oxoisovalerate dehydrogenase E1 component subunit beta: WQ53_10810; 2-oxoisovalerate dehydrogenase E1 component: WQ53_14705.
* Enzyme N6-(dihydrolipoyl)lysine + NAD+ <=> Enzyme N6-(lipoyl)lysine + NADH + H+ (R07618, EC 1.8.1.4). Catalysed by dihydrolipoyl dehydrogenase: WQ53_06220, WQ53_14460.

Other genes on the map
* WQ53_00365: acyltransferase [K12251; EC 3.5.1.53]

The pathway described above: Biosynthesis of secondary metabolites - Pseudoxanthomonas suwonensis J1
KEGG pathway psuw01110

Modules complete in this genome
* Valine/isoleucine biosynthesis, pyruvate => valine / 2-oxobutanoate => isoleucine (M00019)
* Shikimate pathway, phosphoenolpyruvate + erythrose-4P => chorismate (M00022)
* Tryptophan biosynthesis, chorismate => tryptophan (M00023)
* Phenylalanine biosynthesis, chorismate => phenylpyruvate => phenylalanine (M00024)
* Riboflavin biosynthesis, plants and bacteria, GTP => riboflavin/FMN/FAD (M00125)
* Histidine biosynthesis, PRPP => histidine (M00026)
* Glyoxylate cycle (M00012)
* Pantothenate biosynthesis, valine/L-aspartate => pantothenate (M00119)
* Threonine biosynthesis, aspartate => homoserine => threonine (M00018)
* Heme biosynthesis, plants and bacteria, glutamate => heme (M00121)
* Leucine biosynthesis, 2-oxoisovalerate => 2-oxoisocaproate (M00432)
* Siroheme biosynthesis, glutamyl-tRNA => siroheme (M00846)
* dTDP-L-Rha biosynthesis, Glc-1P => dTDP-L-Rha (M00793)

Related pathways
* Glycolysis / Gluconeogenesis; Citrate cycle (TCA cycle); Pentose phosphate pathway; Ascorbate and aldarate metabolism; Ubiquinone and other terpenoid-quinone biosynthesis; Arginine biosynthesis; Purine metabolism; Alanine, aspartate and glutamate metabolism; Glycine, serine and threonine metabolism; Monobactam biosynthesis; Cysteine and methionine metabolism; Valine, leucine and isoleucine degradation; Valine, leucine and isoleucine biosynthesis; Lysine biosynthesis; Penicillin and cephalosporin biosynthesis; Carbapenem biosynthesis; Histidine metabolism; Tryptophan metabolism; Phenylalanine, tyrosine and tryptophan biosynthesis; Novobiocin biosynthesis; Cyanoamino acid metabolism; Starch and sucrose metabolism; Streptomycin biosynthesis; Polyketide sugar unit biosynthesis; Acarbose and validamycin biosynthesis; Glycerophospholipid metabolism; alpha-Linolenic acid metabolism; Glyoxylate and dicarboxylate metabolism; Butanoate metabolism; Riboflavin metabolism; Pantothenate and CoA biosynthesis; Porphyrin metabolism; Terpenoid backbone biosynthesis; Biosynthesis of various plant secondary metabolites; Biosynthesis of vancomycin group antibiotics
